Amino Sugar and Nucleotide Sugar Metabolism III (SMP0438427)

Organism: Neisseria macacae ATCC 33926
Category: Metabolite Pathway / Metabolic
Propagated by homology from SMP0000914

Summary:
The synthesis of amino sugars and nucleotide sugars starts with the phosphorylation of N-Acetylmuramic acid (MurNac) through its transport from the periplasmic space to the cytoplasm. Once in the cytoplasm, MurNac and water undergo a reversible reaction catalyzed by N-acetylmuramic acid 6-phosphate etherase, producing a D-lactic acid and N-Acetyl-D-Glucosamine 6-phosphate. This latter compound can also be introduced into the cytoplasm through a phosphorylating PTS permase in the inner membrane that allows for the transport of N-Acetyl-D-glucosamine from the periplasmic space. N-Acetyl-D-Glucosamine 6-phosphate can also be obtained from chitin dependent reactions. Chitin is hydrated through a bifunctional chitinase to produce chitobiose. This in turn gets hydrated by a beta-hexosaminidase to produce N-acetyl-D-glucosamine. The latter undergoes an atp dependent phosphorylation leading to the production of N-Acetyl-D-Glucosamine 6-phosphate. N-Acetyl-D-Glucosamine 6-phosphate is then be deacetylated in order to produce Glucosamine 6-phosphate through a N-acetylglucosamine-6-phosphate deacetylase. This compound can either be isomerized or deaminated into Beta-D-fructofuranose 6-phosphate through a glucosamine-fructose-6-phosphate aminotransferase and a glucosamine-6-phosphate deaminase respectively. Glucosamine 6-phosphate undergoes a reversible reaction to glucosamine 1 phosphate through a phosphoglucosamine mutase. This compound is then acetylated through a bifunctional protein glmU to produce a N-Acetyl glucosamine 1-phosphate. N-Acetyl glucosamine 1-phosphate enters the nucleotide sugar synthesis by reacting with UTP and hydrogen ion through a bifunctional protein glmU releasing pyrophosphate and a Uridine diphosphate-N-acetylglucosamine.This compound can either be isomerized into a UDP-N-acetyl-D-mannosamine or undergo a reaction with phosphoenolpyruvic acid through UDP-N-acetylglucosamine 1-carboxyvinyltransferase releasing a phosphate and a UDP-N-Acetyl-alpha-D-glucosamine-enolpyruvate. UDP-N-acetyl-D-mannosamine undergoes a NAD dependent dehydrogenation through a UDP-N-acetyl-D-mannosamine dehydrogenase, releasing NADH, a hydrogen ion and a UDP-N-Acetyl-alpha-D-mannosaminuronate, This compound is then used in the production of enterobacterial common antigens. UDP-N-Acetyl-alpha-D-glucosamine-enolpyruvate is reduced through a NADPH dependent UDP-N-acetylenolpyruvoylglucosamine reductase, releasing a NADP and a UDP-N-acetyl-alpha-D-muramate. This compound is involved in the D-glutamine and D-glutamate metabolism.